Phosphatidate phosphatase LPIN1 (gene LPIN1, UniProt Q14693, HMDBP11805, locus 2p25.1); also called Lipin-1 (part 79 of 86)

Organism: Homo sapiens

Pathways
De Novo Triacylglycerol Biosynthesis TG(i-21:0/17:0/i-17:0) (SMP40905); De Novo Triacylglycerol Biosynthesis TG(i-21:0/17:0/i-18:0) (SMP40906); De Novo Triacylglycerol Biosynthesis TG(i-21:0/17:0/i-19:0) (SMP40907); De Novo Triacylglycerol Biosynthesis TG(i-21:0/17:0/i-20:0) (SMP40908); De Novo Triacylglycerol Biosynthesis TG(i-21:0/17:0/i-22:0) (SMP40909); De Novo Triacylglycerol Biosynthesis TG(i-21:0/17:0/i-24:0) (SMP40910); De Novo Triacylglycerol Biosynthesis TG(i-21:0/18:0/10:0) (SMP40911); De Novo Triacylglycerol Biosynthesis TG(i-21:0/18:0/12:0) (SMP40912); De Novo Triacylglycerol Biosynthesis TG(i-21:0/18:0/13:0) (SMP40913); De Novo Triacylglycerol Biosynthesis TG(i-21:0/18:0/14:0) (SMP40914); De Novo Triacylglycerol Biosynthesis TG(i-21:0/18:0/15:0) (SMP40915); De Novo Triacylglycerol Biosynthesis TG(i-21:0/18:0/16:0) (SMP40916); De Novo Triacylglycerol Biosynthesis TG(i-21:0/18:0/17:0) (SMP40917); De Novo Triacylglycerol Biosynthesis TG(i-21:0/18:0/18:0) (SMP40918); De Novo Triacylglycerol Biosynthesis TG(i-21:0/18:0/19:0) (SMP40919); De Novo Triacylglycerol Biosynthesis TG(i-21:0/18:0/20:0) (SMP40920); De Novo Triacylglycerol Biosynthesis TG(i-21:0/18:0/21:0) (SMP40921); De Novo Triacylglycerol Biosynthesis TG(i-21:0/18:0/22:0) (SMP40922); De Novo Triacylglycerol Biosynthesis TG(i-21:0/18:0/8:0) (SMP40923); De Novo Triacylglycerol Biosynthesis TG(i-21:0/18:0/a-13:0) (SMP40924); De Novo Triacylglycerol Biosynthesis TG(i-21:0/18:0/a-15:0) (SMP40925); De Novo Triacylglycerol Biosynthesis TG(i-21:0/18:0/a-17:0) (SMP40926); De Novo Triacylglycerol Biosynthesis TG(i-21:0/18:0/a-21:0) (SMP40927); De Novo Triacylglycerol Biosynthesis TG(i-21:0/18:0/a-25:0) (SMP40928); De Novo Triacylglycerol Biosynthesis TG(i-21:0/18:0/i-12:0) (SMP40929); De Novo Triacylglycerol Biosynthesis TG(i-21:0/18:0/i-13:0) (SMP40930); De Novo Triacylglycerol Biosynthesis TG(i-21:0/18:0/i-14:0) (SMP40931); De Novo Triacylglycerol Biosynthesis TG(i-21:0/18:0/i-15:0) (SMP40932); De Novo Triacylglycerol Biosynthesis TG(i-21:0/18:0/i-16:0) (SMP40933); De Novo Triacylglycerol Biosynthesis TG(i-21:0/18:0/i-17:0) (SMP40934); De Novo Triacylglycerol Biosynthesis TG(i-21:0/18:0/i-18:0) (SMP40935); De Novo Triacylglycerol Biosynthesis TG(i-21:0/18:0/i-19:0) (SMP40936); De Novo Triacylglycerol Biosynthesis TG(i-21:0/18:0/i-20:0) (SMP40937); De Novo Triacylglycerol Biosynthesis TG(i-21:0/18:0/i-22:0) (SMP40938); De Novo Triacylglycerol Biosynthesis TG(i-21:0/18:0/i-24:0) (SMP40939); De Novo Triacylglycerol Biosynthesis TG(i-21:0/19:0/10:0) (SMP40940); De Novo Triacylglycerol Biosynthesis TG(i-21:0/19:0/12:0) (SMP40941); De Novo Triacylglycerol Biosynthesis TG(i-21:0/19:0/13:0) (SMP40942); De Novo Triacylglycerol Biosynthesis TG(i-21:0/19:0/14:0) (SMP40943); De Novo Triacylglycerol Biosynthesis TG(i-21:0/19:0/15:0) (SMP40944); De Novo Triacylglycerol Biosynthesis TG(i-21:0/19:0/16:0) (SMP40945); De Novo Triacylglycerol Biosynthesis TG(i-21:0/19:0/17:0) (SMP40946); De Novo Triacylglycerol Biosynthesis TG(i-21:0/19:0/18:0) (SMP40947); De Novo Triacylglycerol Biosynthesis TG(i-21:0/19:0/19:0) (SMP40948); De Novo Triacylglycerol Biosynthesis TG(i-21:0/19:0/20:0) (SMP40949); De Novo Triacylglycerol Biosynthesis TG(i-21:0/19:0/21:0) (SMP40950); De Novo Triacylglycerol Biosynthesis TG(i-21:0/19:0/22:0) (SMP40951); De Novo Triacylglycerol Biosynthesis TG(i-21:0/19:0/8:0) (SMP40952); De Novo Triacylglycerol Biosynthesis TG(i-21:0/19:0/a-13:0) (SMP40953); De Novo Triacylglycerol Biosynthesis TG(i-21:0/19:0/a-15:0) (SMP40954); De Novo Triacylglycerol Biosynthesis TG(i-21:0/19:0/a-17:0) (SMP40955); De Novo Triacylglycerol Biosynthesis TG(i-21:0/19:0/a-21:0) (SMP40956); De Novo Triacylglycerol Biosynthesis TG(i-21:0/19:0/a-25:0) (SMP40957); De Novo Triacylglycerol Biosynthesis TG(i-21:0/19:0/i-12:0) (SMP40958); De Novo Triacylglycerol Biosynthesis TG(i-21:0/19:0/i-13:0) (SMP40959); De Novo Triacylglycerol Biosynthesis TG(i-21:0/19:0/i-14:0) (SMP40960); De Novo Triacylglycerol Biosynthesis TG(i-21:0/19:0/i-15:0) (SMP40961); De Novo Triacylglycerol Biosynthesis TG(i-21:0/19:0/i-16:0) (SMP40962); De Novo Triacylglycerol Biosynthesis TG(i-21:0/19:0/i-17:0) (SMP40963); De Novo Triacylglycerol Biosynthesis TG(i-21:0/19:0/i-18:0) (SMP40964); De Novo Triacylglycerol Biosynthesis TG(i-21:0/19:0/i-19:0) (SMP40965); De Novo Triacylglycerol Biosynthesis TG(i-21:0/19:0/i-20:0) (SMP40966); De Novo Triacylglycerol Biosynthesis TG(i-21:0/19:0/i-22:0) (SMP40967); De Novo Triacylglycerol Biosynthesis TG(i-21:0/19:0/i-24:0) (SMP40968); De Novo Triacylglycerol Biosynthesis TG(i-21:0/20:0/10:0) (SMP40969); De Novo Triacylglycerol Biosynthesis TG(i-21:0/20:0/12:0) (SMP40970); De Novo Triacylglycerol Biosynthesis TG(i-21:0/20:0/13:0) (SMP40971); De Novo Triacylglycerol Biosynthesis TG(i-21:0/20:0/14:0) (SMP40972); De Novo Triacylglycerol Biosynthesis TG(i-21:0/20:0/15:0) (SMP40973); De Novo Triacylglycerol Biosynthesis TG(i-21:0/20:0/16:0) (SMP40974); De Novo Triacylglycerol Biosynthesis TG(i-21:0/20:0/17:0) (SMP40975); De Novo Triacylglycerol Biosynthesis TG(i-21:0/20:0/18:0) (SMP40976); De Novo Triacylglycerol Biosynthesis TG(i-21:0/20:0/19:0) (SMP40977); De Novo Triacylglycerol Biosynthesis TG(i-21:0/20:0/20:0) (SMP40978); De Novo Triacylglycerol Biosynthesis TG(i-21:0/20:0/21:0) (SMP40979); De Novo Triacylglycerol Biosynthesis TG(i-21:0/20:0/22:0) (SMP40980); De Novo Triacylglycerol Biosynthesis TG(i-21:0/20:0/8:0) (SMP40981); De Novo Triacylglycerol Biosynthesis TG(i-21:0/20:0/a-13:0) (SMP40982); De Novo Triacylglycerol Biosynthesis TG(i-21:0/20:0/a-15:0) (SMP40983); De Novo Triacylglycerol Biosynthesis TG(i-21:0/20:0/a-17:0) (SMP40984); De Novo Triacylglycerol Biosynthesis TG(i-21:0/20:0/a-21:0) (SMP40985); De Novo Triacylglycerol Biosynthesis TG(i-21:0/20:0/a-25:0) (SMP40986); De Novo Triacylglycerol Biosynthesis TG(i-21:0/20:0/i-12:0) (SMP40987); De Novo Triacylglycerol Biosynthesis TG(i-21:0/20:0/i-13:0) (SMP40988); De Novo Triacylglycerol Biosynthesis TG(i-21:0/20:0/i-14:0) (SMP40989); De Novo Triacylglycerol Biosynthesis TG(i-21:0/20:0/i-15:0) (SMP40990); De Novo Triacylglycerol Biosynthesis TG(i-21:0/20:0/i-16:0) (SMP40991); De Novo Triacylglycerol Biosynthesis TG(i-21:0/20:0/i-17:0) (SMP40992); De Novo Triacylglycerol Biosynthesis TG(i-21:0/20:0/i-18:0) (SMP40993); De Novo Triacylglycerol Biosynthesis TG(i-21:0/20:0/i-19:0) (SMP40994); De Novo Triacylglycerol Biosynthesis TG(i-21:0/20:0/i-20:0) (SMP40995); De Novo Triacylglycerol Biosynthesis TG(i-21:0/20:0/i-22:0) (SMP40996); De Novo Triacylglycerol Biosynthesis TG(i-21:0/20:0/i-24:0) (SMP40997); De Novo Triacylglycerol Biosynthesis TG(i-21:0/21:0/10:0) (SMP40998); De Novo Triacylglycerol Biosynthesis TG(i-21:0/21:0/12:0) (SMP40999); De Novo Triacylglycerol Biosynthesis TG(i-21:0/21:0/13:0) (SMP41000); De Novo Triacylglycerol Biosynthesis TG(i-21:0/21:0/14:0) (SMP41001); De Novo Triacylglycerol Biosynthesis TG(i-21:0/21:0/15:0) (SMP41002); De Novo Triacylglycerol Biosynthesis TG(i-21:0/21:0/16:0) (SMP41003); De Novo Triacylglycerol Biosynthesis TG(i-21:0/21:0/17:0) (SMP41004); De Novo Triacylglycerol Biosynthesis TG(i-21:0/21:0/18:0) (SMP41005); De Novo Triacylglycerol Biosynthesis TG(i-21:0/21:0/19:0) (SMP41006); De Novo Triacylglycerol Biosynthesis TG(i-21:0/21:0/20:0) (SMP41007); De Novo Triacylglycerol Biosynthesis TG(i-21:0/21:0/21:0) (SMP41008); De Novo Triacylglycerol Biosynthesis TG(i-21:0/21:0/22:0) (SMP41009); De Novo Triacylglycerol Biosynthesis TG(i-21:0/21:0/8:0) (SMP41010); De Novo Triacylglycerol Biosynthesis TG(i-21:0/21:0/a-13:0) (SMP41011); De Novo Triacylglycerol Biosynthesis TG(i-21:0/21:0/a-15:0) (SMP41012); De Novo Triacylglycerol Biosynthesis TG(i-21:0/21:0/a-17:0) (SMP41013); De Novo Triacylglycerol Biosynthesis TG(i-21:0/21:0/a-21:0) (SMP41014); De Novo Triacylglycerol Biosynthesis TG(i-21:0/21:0/a-25:0) (SMP41015); De Novo Triacylglycerol Biosynthesis TG(i-21:0/21:0/i-12:0) (SMP41016); De Novo Triacylglycerol Biosynthesis TG(i-21:0/21:0/i-13:0) (SMP41017); De Novo Triacylglycerol Biosynthesis TG(i-21:0/21:0/i-14:0) (SMP41018); De Novo Triacylglycerol Biosynthesis TG(i-21:0/21:0/i-15:0) (SMP41019); De Novo Triacylglycerol Biosynthesis TG(i-21:0/21:0/i-16:0) (SMP41020); De Novo Triacylglycerol Biosynthesis TG(i-21:0/21:0/i-17:0) (SMP41021); De Novo Triacylglycerol Biosynthesis TG(i-21:0/21:0/i-18:0) (SMP41022); De Novo Triacylglycerol Biosynthesis TG(i-21:0/21:0/i-19:0) (SMP41023); De Novo Triacylglycerol Biosynthesis TG(i-21:0/21:0/i-20:0) (SMP41024); De Novo Triacylglycerol Biosynthesis TG(i-21:0/21:0/i-22:0) (SMP41025); De Novo Triacylglycerol Biosynthesis TG(i-21:0/21:0/i-24:0) (SMP41026); De Novo Triacylglycerol Biosynthesis TG(i-21:0/22:0/10:0) (SMP41027); De Novo Triacylglycerol Biosynthesis TG(i-21:0/22:0/12:0) (SMP41028); De Novo Triacylglycerol Biosynthesis TG(i-21:0/22:0/13:0) (SMP41029); De Novo Triacylglycerol Biosynthesis TG(i-21:0/22:0/14:0) (SMP41030); De Novo Triacylglycerol Biosynthesis TG(i-21:0/22:0/15:0) (SMP41031); De Novo Triacylglycerol Biosynthesis TG(i-21:0/22:0/16:0) (SMP41032); De Novo Triacylglycerol Biosynthesis TG(i-21:0/22:0/17:0) (SMP41033); De Novo Triacylglycerol Biosynthesis TG(i-21:0/22:0/18:0) (SMP41034); De Novo Triacylglycerol Biosynthesis TG(i-21:0/22:0/19:0) (SMP41035); De Novo Triacylglycerol Biosynthesis TG(i-21:0/22:0/20:0) (SMP41036); De Novo Triacylglycerol Biosynthesis TG(i-21:0/22:0/21:0) (SMP41037); De Novo Triacylglycerol Biosynthesis TG(i-21:0/22:0/22:0) (SMP41038); De Novo Triacylglycerol Biosynthesis TG(i-21:0/22:0/8:0) (SMP41039); De Novo Triacylglycerol Biosynthesis TG(i-21:0/22:0/a-13:0) (SMP41040); De Novo Triacylglycerol Biosynthesis TG(i-21:0/22:0/a-15:0) (SMP41041); De Novo Triacylglycerol Biosynthesis TG(i-21:0/22:0/a-17:0) (SMP41042); De Novo Triacylglycerol Biosynthesis TG(i-21:0/22:0/a-21:0) (SMP41043); De Novo Triacylglycerol Biosynthesis TG(i-21:0/22:0/a-25:0) (SMP41044); De Novo Triacylglycerol Biosynthesis TG(i-21:0/22:0/i-12:0) (SMP41045); De Novo Triacylglycerol Biosynthesis TG(i-21:0/22:0/i-13:0) (SMP41046); De Novo Triacylglycerol Biosynthesis TG(i-21:0/22:0/i-14:0) (SMP41047); De Novo Triacylglycerol Biosynthesis TG(i-21:0/22:0/i-15:0) (SMP41048); De Novo Triacylglycerol Biosynthesis TG(i-21:0/22:0/i-16:0) (SMP41049); De Novo Triacylglycerol Biosynthesis TG(i-21:0/22:0/i-17:0) (SMP41050); De Novo Triacylglycerol Biosynthesis TG(i-21:0/22:0/i-18:0) (SMP41051); De Novo Triacylglycerol Biosynthesis TG(i-21:0/22:0/i-19:0) (SMP41052); De Novo Triacylglycerol Biosynthesis TG(i-21:0/22:0/i-20:0) (SMP41053); De Novo Triacylglycerol Biosynthesis TG(i-21:0/22:0/i-22:0) (SMP41054); De Novo Triacylglycerol Biosynthesis TG(i-21:0/22:0/i-24:0) (SMP41055); De Novo Triacylglycerol Biosynthesis TG(i-21:0/8:0/10:0) (SMP41056); De Novo Triacylglycerol Biosynthesis TG(i-21:0/8:0/12:0) (SMP41057); De Novo Triacylglycerol Biosynthesis TG(i-21:0/8:0/13:0) (SMP41058); De Novo Triacylglycerol Biosynthesis TG(i-21:0/8:0/14:0) (SMP41059); De Novo Triacylglycerol Biosynthesis TG(i-21:0/8:0/15:0) (SMP41060); De Novo Triacylglycerol Biosynthesis TG(i-21:0/8:0/16:0) (SMP41061); De Novo Triacylglycerol Biosynthesis TG(i-21:0/8:0/17:0) (SMP41062); De Novo Triacylglycerol Biosynthesis TG(i-21:0/8:0/18:0) (SMP41063); De Novo Triacylglycerol Biosynthesis TG(i-21:0/8:0/19:0) (SMP41064); De Novo Triacylglycerol Biosynthesis TG(i-21:0/8:0/20:0) (SMP41065); De Novo Triacylglycerol Biosynthesis TG(i-21:0/8:0/21:0) (SMP41066); De Novo Triacylglycerol Biosynthesis TG(i-21:0/8:0/22:0) (SMP41067); De Novo Triacylglycerol Biosynthesis TG(i-21:0/8:0/8:0) (SMP41068); De Novo Triacylglycerol Biosynthesis TG(i-21:0/8:0/a-13:0) (SMP41069); De Novo Triacylglycerol Biosynthesis TG(i-21:0/8:0/a-15:0) (SMP41070); De Novo Triacylglycerol Biosynthesis TG(i-21:0/8:0/a-17:0) (SMP41071); De Novo Triacylglycerol Biosynthesis TG(i-21:0/8:0/a-21:0) (SMP41072); De Novo Triacylglycerol Biosynthesis TG(i-21:0/8:0/a-25:0) (SMP41073); De Novo Triacylglycerol Biosynthesis TG(i-21:0/8:0/i-12:0) (SMP41074); De Novo Triacylglycerol Biosynthesis TG(i-21:0/8:0/i-13:0) (SMP41075); De Novo Triacylglycerol Biosynthesis TG(i-21:0/8:0/i-14:0) (SMP41076); De Novo Triacylglycerol Biosynthesis TG(i-21:0/8:0/i-15:0) (SMP41077); De Novo Triacylglycerol Biosynthesis TG(i-21:0/8:0/i-16:0) (SMP41078); De Novo Triacylglycerol Biosynthesis TG(i-21:0/8:0/i-17:0) (SMP41079); De Novo Triacylglycerol Biosynthesis TG(i-21:0/8:0/i-18:0) (SMP41080); De Novo Triacylglycerol Biosynthesis TG(i-21:0/8:0/i-19:0) (SMP41081); De Novo Triacylglycerol Biosynthesis TG(i-21:0/8:0/i-20:0) (SMP41082); De Novo Triacylglycerol Biosynthesis TG(i-21:0/8:0/i-22:0) (SMP41083); De Novo Triacylglycerol Biosynthesis TG(i-21:0/8:0/i-24:0) (SMP41084); De Novo Triacylglycerol Biosynthesis TG(i-21:0/a-13:0/10:0) (SMP41085); De Novo Triacylglycerol Biosynthesis TG(i-21:0/a-13:0/12:0) (SMP41086); De Novo Triacylglycerol Biosynthesis TG(i-21:0/a-13:0/13:0) (SMP41087); De Novo Triacylglycerol Biosynthesis TG(i-21:0/a-13:0/14:0) (SMP41088); De Novo Triacylglycerol Biosynthesis TG(i-21:0/a-13:0/15:0) (SMP41089); De Novo Triacylglycerol Biosynthesis TG(i-21:0/a-13:0/16:0) (SMP41090); De Novo Triacylglycerol Biosynthesis TG(i-21:0/a-13:0/17:0) (SMP41091); De Novo Triacylglycerol Biosynthesis TG(i-21:0/a-13:0/18:0) (SMP41092); De Novo Triacylglycerol Biosynthesis TG(i-21:0/a-13:0/19:0) (SMP41093); De Novo Triacylglycerol Biosynthesis TG(i-21:0/a-13:0/20:0) (SMP41094); De Novo Triacylglycerol Biosynthesis TG(i-21:0/a-13:0/21:0) (SMP41095); De Novo Triacylglycerol Biosynthesis TG(i-21:0/a-13:0/22:0) (SMP41096); De Novo Triacylglycerol Biosynthesis TG(i-21:0/a-13:0/8:0) (SMP41097); De Novo Triacylglycerol Biosynthesis TG(i-21:0/a-13:0/a-13:0) (SMP41098); De Novo Triacylglycerol Biosynthesis TG(i-21:0/a-13:0/a-15:0) (SMP41099); De Novo Triacylglycerol Biosynthesis TG(i-21:0/a-13:0/a-17:0) (SMP41100); De Novo Triacylglycerol Biosynthesis TG(i-21:0/a-13:0/a-21:0) (SMP41101); De Novo Triacylglycerol Biosynthesis TG(i-21:0/a-13:0/a-25:0) (SMP41102); De Novo Triacylglycerol Biosynthesis TG(i-21:0/a-13:0/i-12:0) (SMP41103); De Novo Triacylglycerol Biosynthesis TG(i-21:0/a-13:0/i-13:0) (SMP41104); De Novo Triacylglycerol Biosynthesis TG(i-21:0/a-13:0/i-14:0) (SMP41105); De Novo Triacylglycerol Biosynthesis TG(i-21:0/a-13:0/i-15:0) (SMP41106); De Novo Triacylglycerol Biosynthesis TG(i-21:0/a-13:0/i-16:0) (SMP41107); De Novo Triacylglycerol Biosynthesis TG(i-21:0/a-13:0/i-17:0) (SMP41108); De Novo Triacylglycerol Biosynthesis TG(i-21:0/a-13:0/i-18:0) (SMP41109); De Novo Triacylglycerol Biosynthesis TG(i-21:0/a-13:0/i-19:0) (SMP41110); De Novo Triacylglycerol Biosynthesis TG(i-21:0/a-13:0/i-20:0) (SMP41111); De Novo Triacylglycerol Biosynthesis TG(i-21:0/a-13:0/i-22:0) (SMP41112); De Novo Triacylglycerol Biosynthesis TG(i-21:0/a-13:0/i-24:0) (SMP41113); De Novo Triacylglycerol Biosynthesis TG(i-21:0/a-15:0/10:0) (SMP41114); De Novo Triacylglycerol Biosynthesis TG(i-21:0/a-15:0/12:0) (SMP41115); De Novo Triacylglycerol Biosynthesis TG(i-21:0/a-15:0/13:0) (SMP41116); De Novo Triacylglycerol Biosynthesis TG(i-21:0/a-15:0/14:0) (SMP41117); De Novo Triacylglycerol Biosynthesis TG(i-21:0/a-15:0/15:0) (SMP41118); De Novo Triacylglycerol Biosynthesis TG(i-21:0/a-15:0/16:0) (SMP41119); De Novo Triacylglycerol Biosynthesis TG(i-21:0/a-15:0/17:0) (SMP41120); De Novo Triacylglycerol Biosynthesis TG(i-21:0/a-15:0/18:0) (SMP41121); De Novo Triacylglycerol Biosynthesis TG(i-21:0/a-15:0/19:0) (SMP41122); De Novo Triacylglycerol Biosynthesis TG(i-21:0/a-15:0/20:0) (SMP41123); De Novo Triacylglycerol Biosynthesis TG(i-21:0/a-15:0/21:0) (SMP41124); De Novo Triacylglycerol Biosynthesis TG(i-21:0/a-15:0/22:0) (SMP41125); De Novo Triacylglycerol Biosynthesis TG(i-21:0/a-15:0/8:0) (SMP41126); De Novo Triacylglycerol Biosynthesis TG(i-21:0/a-15:0/a-13:0) (SMP41127); De Novo Triacylglycerol Biosynthesis TG(i-21:0/a-15:0/a-15:0) (SMP41128); De Novo Triacylglycerol Biosynthesis TG(i-21:0/a-15:0/a-17:0) (SMP41129); De Novo Triacylglycerol Biosynthesis TG(i-21:0/a-15:0/a-21:0) (SMP41130); De Novo Triacylglycerol Biosynthesis TG(i-21:0/a-15:0/a-25:0) (SMP41131); De Novo Triacylglycerol Biosynthesis TG(i-21:0/a-15:0/i-12:0) (SMP41132); De Novo Triacylglycerol Biosynthesis TG(i-21:0/a-15:0/i-13:0) (SMP41133); De Novo Triacylglycerol Biosynthesis TG(i-21:0/a-15:0/i-14:0) (SMP41134); De Novo Triacylglycerol Biosynthesis TG(i-21:0/a-15:0/i-15:0) (SMP41135); De Novo Triacylglycerol Biosynthesis TG(i-21:0/a-15:0/i-16:0) (SMP41136); De Novo Triacylglycerol Biosynthesis TG(i-21:0/a-15:0/i-17:0) (SMP41137); De Novo Triacylglycerol Biosynthesis TG(i-21:0/a-15:0/i-18:0) (SMP41138); De Novo Triacylglycerol Biosynthesis TG(i-21:0/a-15:0/i-19:0) (SMP41139); De Novo Triacylglycerol Biosynthesis TG(i-21:0/a-15:0/i-20:0) (SMP41140); De Novo Triacylglycerol Biosynthesis TG(i-21:0/a-15:0/i-22:0) (SMP41141); De Novo Triacylglycerol Biosynthesis TG(i-21:0/a-15:0/i-24:0) (SMP41142); De Novo Triacylglycerol Biosynthesis TG(i-21:0/a-17:0/10:0) (SMP41143); De Novo Triacylglycerol Biosynthesis TG(i-21:0/a-17:0/12:0) (SMP41144); De Novo Triacylglycerol Biosynthesis TG(i-21:0/a-17:0/13:0) (SMP41145); De Novo Triacylglycerol Biosynthesis TG(i-21:0/a-17:0/14:0) (SMP41146); De Novo Triacylglycerol Biosynthesis TG(i-21:0/a-17:0/15:0) (SMP41147); De Novo Triacylglycerol Biosynthesis TG(i-21:0/a-17:0/16:0) (SMP41148); De Novo Triacylglycerol Biosynthesis TG(i-21:0/a-17:0/17:0) (SMP41149); De Novo Triacylglycerol Biosynthesis TG(i-21:0/a-17:0/18:0) (SMP41150); De Novo Triacylglycerol Biosynthesis TG(i-21:0/a-17:0/19:0) (SMP41151); De Novo Triacylglycerol Biosynthesis TG(i-21:0/a-17:0/20:0) (SMP41152); De Novo Triacylglycerol Biosynthesis TG(i-21:0/a-17:0/21:0) (SMP41153); De Novo Triacylglycerol Biosynthesis TG(i-21:0/a-17:0/22:0) (SMP41154); De Novo Triacylglycerol Biosynthesis TG(i-21:0/a-17:0/8:0) (SMP41155); De Novo Triacylglycerol Biosynthesis TG(i-21:0/a-17:0/a-13:0) (SMP41156); De Novo Triacylglycerol Biosynthesis TG(i-21:0/a-17:0/a-15:0) (SMP41157); De Novo Triacylglycerol Biosynthesis TG(i-21:0/a-17:0/a-17:0) (SMP41158); De Novo Triacylglycerol Biosynthesis TG(i-21:0/a-17:0/a-21:0) (SMP41159); De Novo Triacylglycerol Biosynthesis TG(i-21:0/a-17:0/a-25:0) (SMP41160); De Novo Triacylglycerol Biosynthesis TG(i-21:0/a-17:0/i-12:0) (SMP41161); De Novo Triacylglycerol Biosynthesis TG(i-21:0/a-17:0/i-13:0) (SMP41162); De Novo Triacylglycerol Biosynthesis TG(i-21:0/a-17:0/i-14:0) (SMP41163); De Novo Triacylglycerol Biosynthesis TG(i-21:0/a-17:0/i-15:0) (SMP41164); De Novo Triacylglycerol Biosynthesis TG(i-21:0/a-17:0/i-16:0) (SMP41165); De Novo Triacylglycerol Biosynthesis TG(i-21:0/a-17:0/i-17:0) (SMP41166); De Novo Triacylglycerol Biosynthesis TG(i-21:0/a-17:0/i-18:0) (SMP41167); De Novo Triacylglycerol Biosynthesis TG(i-21:0/a-17:0/i-19:0) (SMP41168); De Novo Triacylglycerol Biosynthesis TG(i-21:0/a-17:0/i-20:0) (SMP41169); De Novo Triacylglycerol Biosynthesis TG(i-21:0/a-17:0/i-22:0) (SMP41170); De Novo Triacylglycerol Biosynthesis TG(i-21:0/a-17:0/i-24:0) (SMP41171); De Novo Triacylglycerol Biosynthesis TG(i-21:0/a-21:0/10:0) (SMP41172); De Novo Triacylglycerol Biosynthesis TG(i-21:0/a-21:0/12:0) (SMP41173); De Novo Triacylglycerol Biosynthesis TG(i-21:0/a-21:0/13:0) (SMP41174); De Novo Triacylglycerol Biosynthesis TG(i-21:0/a-21:0/14:0) (SMP41175); De Novo Triacylglycerol Biosynthesis TG(i-21:0/a-21:0/15:0) (SMP41176); De Novo Triacylglycerol Biosynthesis TG(i-21:0/a-21:0/16:0) (SMP41177); De Novo Triacylglycerol Biosynthesis TG(i-21:0/a-21:0/17:0) (SMP41178); De Novo Triacylglycerol Biosynthesis TG(i-21:0/a-21:0/18:0) (SMP41179); De Novo Triacylglycerol Biosynthesis TG(i-21:0/a-21:0/19:0) (SMP41180); De Novo Triacylglycerol Biosynthesis TG(i-21:0/a-21:0/20:0) (SMP41181); De Novo Triacylglycerol Biosynthesis TG(i-21:0/a-21:0/21:0) (SMP41182); De Novo Triacylglycerol Biosynthesis TG(i-21:0/a-21:0/22:0) (SMP41183); De Novo Triacylglycerol Biosynthesis TG(i-21:0/a-21:0/8:0) (SMP41184); De Novo Triacylglycerol Biosynthesis TG(i-21:0/a-21:0/a-13:0) (SMP41185); De Novo Triacylglycerol Biosynthesis TG(i-21:0/a-21:0/a-15:0) (SMP41186); De Novo Triacylglycerol Biosynthesis TG(i-21:0/a-21:0/a-17:0) (SMP41187); De Novo Triacylglycerol Biosynthesis TG(i-21:0/a-21:0/a-21:0) (SMP41188); De Novo Triacylglycerol Biosynthesis TG(i-21:0/a-21:0/a-25:0) (SMP41189); De Novo Triacylglycerol Biosynthesis TG(i-21:0/a-21:0/i-12:0) (SMP41190); De Novo Triacylglycerol Biosynthesis TG(i-21:0/a-21:0/i-13:0) (SMP41191); De Novo Triacylglycerol Biosynthesis TG(i-21:0/a-21:0/i-14:0) (SMP41192); De Novo Triacylglycerol Biosynthesis TG(i-21:0/a-21:0/i-15:0) (SMP41193); De Novo Triacylglycerol Biosynthesis TG(i-21:0/a-21:0/i-16:0) (SMP41194); De Novo Triacylglycerol Biosynthesis TG(i-21:0/a-21:0/i-17:0) (SMP41195); De Novo Triacylglycerol Biosynthesis TG(i-21:0/a-21:0/i-18:0) (SMP41196); De Novo Triacylglycerol Biosynthesis TG(i-21:0/a-21:0/i-19:0) (SMP41197); De Novo Triacylglycerol Biosynthesis TG(i-21:0/a-21:0/i-20:0) (SMP41198); De Novo Triacylglycerol Biosynthesis TG(i-21:0/a-21:0/i-22:0) (SMP41199); De Novo Triacylglycerol Biosynthesis TG(i-21:0/a-21:0/i-24:0) (SMP41200); De Novo Triacylglycerol Biosynthesis TG(i-21:0/a-25:0/10:0) (SMP41201); De Novo Triacylglycerol Biosynthesis TG(i-21:0/a-25:0/12:0) (SMP41202); De Novo Triacylglycerol Biosynthesis TG(i-21:0/a-25:0/13:0) (SMP41203); De Novo Triacylglycerol Biosynthesis TG(i-21:0/a-25:0/14:0) (SMP41204); De Novo Triacylglycerol Biosynthesis TG(i-21:0/a-25:0/15:0) (SMP41205); De Novo Triacylglycerol Biosynthesis TG(i-21:0/a-25:0/16:0) (SMP41206); De Novo Triacylglycerol Biosynthesis TG(i-21:0/a-25:0/17:0) (SMP41207); De Novo Triacylglycerol Biosynthesis TG(i-21:0/a-25:0/18:0) (SMP41208); De Novo Triacylglycerol Biosynthesis TG(i-21:0/a-25:0/19:0) (SMP41209); De Novo Triacylglycerol Biosynthesis TG(i-21:0/a-25:0/20:0) (SMP41210); De Novo Triacylglycerol Biosynthesis TG(i-21:0/a-25:0/21:0) (SMP41211); De Novo Triacylglycerol Biosynthesis TG(i-21:0/a-25:0/22:0) (SMP41212); De Novo Triacylglycerol Biosynthesis TG(i-21:0/a-25:0/8:0) (SMP41213); De Novo Triacylglycerol Biosynthesis TG(i-21:0/a-25:0/a-13:0) (SMP41214); De Novo Triacylglycerol Biosynthesis TG(i-21:0/a-25:0/a-15:0) (SMP41215); De Novo Triacylglycerol Biosynthesis TG(i-21:0/a-25:0/a-17:0) (SMP41216); De Novo Triacylglycerol Biosynthesis TG(i-21:0/a-25:0/a-21:0) (SMP41217); De Novo Triacylglycerol Biosynthesis TG(i-21:0/a-25:0/a-25:0) (SMP41218); De Novo Triacylglycerol Biosynthesis TG(i-21:0/a-25:0/i-12:0) (SMP41219); De Novo Triacylglycerol Biosynthesis TG(i-21:0/a-25:0/i-13:0) (SMP41220); De Novo Triacylglycerol Biosynthesis TG(i-21:0/a-25:0/i-14:0) (SMP41221); De Novo Triacylglycerol Biosynthesis TG(i-21:0/a-25:0/i-15:0) (SMP41222); De Novo Triacylglycerol Biosynthesis TG(i-21:0/a-25:0/i-16:0) (SMP41223); De Novo Triacylglycerol Biosynthesis TG(i-21:0/a-25:0/i-17:0) (SMP41224)